melatonin degradation II in an organism or community that the file does not name
Subsystem of Andres (Talon-Jost/SynCom), a genome-scale metabolic model of an organism or community that the file does not name. It holds 18 reactions and 1 gene.

1. Tryptamine:oxygen oxidoreductase(deaminating)(flavin-containing) (rxn01564_c0), EC 1.4.3.4, 1.4.3.9
   H2O + O2 + Tryptamine → H2O2 + NH3 + Indoleacetaldehyde  (cytosol)
   Genes: gnl_DSMZ_unitig_0_quiver_consensus_1566758_1568098

2. Tyramine:oxygen oxidoreductase(deaminating)(flavin-containing) (rxn01715_c0), EC 1.4.3.4, 1.4.3.9
   H2O + O2 + Tyramine → H2O2 + NH3 + 4-Hydroxyphenylacetaldehyde  (cytosol)
   Genes: gnl_DSMZ_unitig_0_quiver_consensus_1566758_1568098

3. Aminoacetone:oxygen oxidoreductase(deaminating)(flavin-containing) (rxn01833_c0), EC 1.4.3.4, 1.4.3.9
   H2O + O2 + Aminoacetone → H2O2 + NH3 + 2-Oxopropanal  (cytosol)
   Genes: gnl_DSMZ_unitig_0_quiver_consensus_1566758_1568098

4. 4-[(1R)-2-Amino-1-hydroxyethyl]-1,2-benzenediol:oxygen oxidoreductase(deaminating)(flavin-containing) (rxn01836_c0), EC 1.4.3.4, 1.4.3.9
   H2O + O2 + Arterenol → H2O2 + NH3 + 3,4-Dihydroxymandelaldehyde  (cytosol)
   Genes: gnl_DSMZ_unitig_0_quiver_consensus_1566758_1568098

5. Phenethylamine:oxygen oxidoreductase (deaminating) (rxn01903_c0), EC 1.4.3.4, 1.4.3.9
   H2O + O2 + Phenethylamine → H2O2 + NH3 + alpha-Tolualdehyde  (cytosol)
   Genes: gnl_DSMZ_unitig_0_quiver_consensus_1566758_1568098

6. 5-Hydroxytryptamine:oxygen oxidoreductase(deaminating)(flavin-containing) (rxn02081_c0), EC 1.4.3.4, 1.4.3.9
   H2O + O2 + Serotonin → H2O2 + NH3 + 5-Hydroxyindoleacetaldehyde  (cytosol)
   Genes: gnl_DSMZ_unitig_0_quiver_consensus_1566758_1568098

7. 4-[(1R)-1-Hydroxy-2-(methylamino)ethyl]-1,2-benzenediol:oxygen oxidoreductase(deaminating)(flavin-containing) (rxn02087_c0), EC 1.4.3.4, 1.4.3.9
   H2O + O2 + L-Adrenaline → H2O2 + 3,4-Dihydroxymandelaldehyde + Methanamine  (cytosol)
   Genes: gnl_DSMZ_unitig_0_quiver_consensus_1566758_1568098

8. N-Acetylputrescine:oxygen oxidoreductase(deaminating)(flavin-containing) (rxn02826_c0), EC 1.4.3.4, 1.4.3.9
   H2O + O2 + N-Acetylputrescine → H2O2 + NH3 + N4-Acetylaminobutanal  (cytosol)
   Genes: gnl_DSMZ_unitig_0_quiver_consensus_1566758_1568098

9. 4-(2-Aminoethyl)-1,2-benzenediol:oxygen oxidoreductase(deaminating)(flavin-containing) (rxn02993_c0), EC 1.4.3.4, 1.4.3.9
   H2O + O2 + Dopamine → H2O2 + NH3 + Protocatechuatealdehyde  (cytosol)
   Genes: gnl_DSMZ_unitig_0_quiver_consensus_1566758_1568098

10. N-Methylhistamine:oxygen oxidoreductase (deaminating) (copper-containing) (rxn03195_c0), EC 1.4.3.4, 1.4.3.9
   H2O + O2 + 3-Methylhistamine → H2O2 + NH3 + Methylimidazoleacetaldehyde  (cytosol)
   Genes: gnl_DSMZ_unitig_0_quiver_consensus_1566758_1568098

11. 3-Methoxytyramine:oxygen oxidoreductase (deaminating) (copper-containing) (rxn03342_c0), EC 1.4.3.4, 1.4.3.9
   H2O + O2 + 3-Methoxytyramine → H2O2 + NH3 + 3-Methoxy-4-hydroxyphenylacetaldehyde  (cytosol)
   Genes: gnl_DSMZ_unitig_0_quiver_consensus_1566758_1568098

12. L-Normetanephrine:oxygen oxidoreductase (deaminating) (copper-containing) (rxn03345_c0), EC 1.4.3.4, 1.4.3.9
   H2O + O2 + L-Normetanephrine → H2O2 + NH3 + 3-Methoxy-4-hydroxyphenylglycolaldehyde  (cytosol)
   Genes: gnl_DSMZ_unitig_0_quiver_consensus_1566758_1568098

13. L-Metanephrine:oxygen oxidoreductase (deaminating) (flavin-containing) (rxn03346_c0), EC 1.4.3.4, 1.4.3.9
   H2O + O2 + L-Metanephrine → H2O2 + Methanamine + 3-Methoxy-4-hydroxyphenylglycolaldehyde  (cytosol)
   Genes: gnl_DSMZ_unitig_0_quiver_consensus_1566758_1568098

14. 3-Hydroxykynurenamine:oxygen oxidoreductase(deaminating)(flavin-containing) (rxn03358_c0), EC 1.4.3.4, 1.4.3.9
   O2 + 3-Hydroxykynurenamine → H2O2 + NH3 + Quinoline-4,8-diol  (cytosol)
   Genes: gnl_DSMZ_unitig_0_quiver_consensus_1566758_1568098

15. 5-Hydroxykynurenamine:oxygen oxidoreductase(deaminating)(flavin-containing) (rxn03359_c0), EC 1.4.3.4, 1.4.3.9
   O2 + 5-Hydroxykynurenamine → H2O2 + NH3 + Quinoline-4,6-diol  (cytosol)
   Genes: gnl_DSMZ_unitig_0_quiver_consensus_1566758_1568098

16. didemethylcitalopram:oxygen oxidoreductase(deaminating)(flavin-containing) (rxn11875_c0), EC 1.4.3.4, 1.4.3.9
   H2O + O2 + Didemethylcitalopram → H2O2 + NH3 + Citalopram aldehyde  (cytosol)
   Genes: gnl_DSMZ_unitig_0_quiver_consensus_1566758_1568098

17. Citalopram:oxygen oxidoreductase(deaminating)(flavin-containing) (rxn12038_c0), EC 1.4.3.4, 1.4.3.9
   H2O + O2 + Citalopram → H2O2 + Citalopram aldehyde + (CH3)2NH  (cytosol)
   Genes: gnl_DSMZ_unitig_0_quiver_consensus_1566758_1568098

18. Demethylcitalopram:oxygen oxidoreductase(deaminating)(flavin-containing) (rxn12039_c0), EC 1.4.3.4, 1.4.3.9
   H2O + O2 + Demethylcitalopram → H2O2 + Methanamine + Citalopram aldehyde  (cytosol)
   Genes: gnl_DSMZ_unitig_0_quiver_consensus_1566758_1568098